# Base excision repair - Klebsiella pneumoniae 30684/NJST258_2
KEGG pathway kps03410
Organism: Klebsiella pneumoniae 30684/NJST258_2 (Prokaryotes > Bacteria > Enterobacteria > Klebsiella)
Projected from a reference pathway through KEGG orthologs, so not all of it need apply to this organism.
Class: Genetic Information Processing > Replication and repair

## Genes
* KPNJ2_02456: Endonuclease III [K10773; EC 3.2.2.-, 4.2.99.18]
* KPNJ2_01399: Uracil-DNA glycosylase [K03648; EC 3.2.2.27]
* KPNJ2_00871: A/G-specific adenine DNA glycosylase [K03575; EC 3.2.2.31]
* KPNJ2_00140: Formamidopyrimidine-DNA glycosylase [K10563; EC 3.2.2.23, 4.2.99.18]
* KPNJ2_03842: Endonuclease VIII [K05522; EC 3.2.2.-, 4.2.99.18]
* KPNJ2_01809: DNA-3-methyladenine glycosylase II [K01247; EC 3.2.2.21]
* KPNJ2_00216: DNA-3-methyladenine glycosylase [K01246; EC 3.2.2.20]
* KPNJ2_00728: G/U mismatch-specific DNA glycosylase [K03649; EC 3.2.2.28]
* KPNJ2_03281: Exodeoxyribonuclease III [K01142; EC 3.1.11.2]
* KPNJ2_01726: Endonuclease IV [K01151; EC 3.1.21.2]
* KPNJ2_05389: DNA polymerase I [K02335; EC 2.7.7.7]
* KPNJ2_00948: Single-stranded-DNA-specific exonuclease recJ [K07462; EC 3.1.-.-]
* KPNJ2_00120: NAD-dependent DNA ligase [K01972; EC 6.5.1.2]
* KPNJ2_01553: NAD-dependent DNA ligase [K01972; EC 6.5.1.2]
